One subsystem of Path2Models BMID000000142330, a genome-scale metabolic model of Bacillus thuringiensis MC28: 9 reactions and 10 genes.
The model assigns no subsystems; reactions are grouped by the KEGG pathway of their KEGG reaction, so a group may be only a fragment of its pathway. Arrows are two-way because the pipeline did not curate directions.

1. O3-acetyl-L-serine:hydrogen-sulfide 2-amino-2-carboxyethyltransferase, EC 2.5.1.47, 2.5.1.49, 2.5.1.65, 4.2.99.8
   acetate + L-cysteine zwitterion <-> O-acetyl-L-serine zwitterion + hydrogen sulfide  (intracellular)
   Genes: MC28_1018 or MC28_2125 or MC28_3664 or MC28_4782 or MC28_E121
   KEGG R00897

2. acetyl-CoA:L-serine O-acetyltransferase, EC 2.3.1.30
   CoA + O-acetyl-L-serine zwitterion <-> acetyl-CoA(4-) + L-serine  (intracellular)
   Genes: MC28_4801
   KEGG R00586

3. Succinyl-CoA:L-homoserine O-succinyltransferase, EC 2.3.1.46
   CoA + O-succinyl-L-homoserinate(1-) <-> L-homoserine zwitterion + succinyl-CoA(5-)  (intracellular)
   Genes: MC28_4638
   KEGG R01777

4. adenosine 3',5'-bisphosphate,sulfite:oxidized-thioredoxin oxidoreductase (3'-phosphoadenosine-5'-phosphosulfate -forming), EC 1.8.4.8
   H(+) + thioredoxin disulfide + adenosine 3',5'-bisphosphate + HSO(3)(-) <-> thioredoxin + 3'-phosphoadenosine-5'-phosphosulfate  (intracellular)
   Genes: MC28_0658
   KEGG R02021

5. ATP:adenylylsulfate 3'-phosphotransferase, EC 2.7.1.25
   H(+) + 3'-phosphoadenosine-5'-phosphosulfate + ADP <-> adenosine 5'-phosphosulfate + ATP  (intracellular)
   Genes: MC28_0660
   KEGG R00509

6. ATP:sulfate adenylyltransferase, EC 2.7.7.4
   H(+) + ATP + sulfate <-> diphosphate(3-) + adenosine 5'-phosphosulfate  (intracellular)
   Genes: MC28_0659
   KEGG R00529

7. 3'-Phospho-5'-adenylyl sulfate 3'-phosphohydrolase, EC 3.1.3.7
   H2O + 3'-phosphoadenosine-5'-phosphosulfate <-> adenosine 5'-phosphosulfate + phosphate  (intracellular)
   Genes: MC28_0660
   KEGG R00508

8. ADP:sulfate adenylyltransferase, EC 2.7.7.5
   H(+) + sulfate + ADP <-> adenosine 5'-phosphosulfate + phosphate  (intracellular)
   Genes: MC28_0659
   KEGG R00530

9. Adenylylsulfate sulfohydrolase, EC 3.6.2.1
   H2O + adenosine 5'-phosphosulfate <-> 2 H(+) + AMP + sulfate  (intracellular)
   Genes: MC28_0659
   KEGG R00531

Subsystem: Sulfur metabolism